One subsystem of universal_model_io (krotlkpt/D_glgC_FBA), a genome-scale metabolic model of an organism or community that the file does not name: 54 reactions.
The model file names no subsystems; reactions are grouped by the subsystem or pathway that their identifiers have in BiGG, VMH, KEGG or MetaCyc, so a group may be only a fragment of its pathway.

reaction | equation | compartment | EC | gene rule | PMID
FORAMD | Formamide + H2O → Formate + Ammonium | cytosol | 3.5.1.49 | - | -
Alcohol dehydrogenase  L glyceraldehyde to glycerol  NADP | L Glyceraldehyde C3H6O3 + H+ + NADPH → Glycerol + NADP+ | cytosol | 1.1.1.372 | - | -
Aldehyde dehydrogenase  dodecanal  NAD | Dodecanal C12H24O + H2O + NAD+ → Dodecanoate (n-C12:0) + 2 H+ + NADH | cytosol | - | - | -
Aldehyde dehydrogenase  heptadecanal  NAD | H2O + Heptadecanal C17H34O + NAD+ → 2 H+ + Heptadecanoate C170 C17H33O2 + NADH | cytosol | - | - | -
Aldehyde dehydrogenase  propanal  NAD | H2O + NAD+ + Propanal → 2 H+ + NADH + Propionate (n-C3:0) | cytosol | - | - | -
Aldehyde dehydrogenase  aminoacetaldehyde  NAD | Aminoacetaldehyde C2H5NO + H2O + NAD+ → Glycine + H+ + NADH | cytosol | - | - | -
Aldehyde dehydrogenase  methylmalonate semialdehyde  NAD | H2O + S Methylmalonate semialdehyde C4H5O3 + NAD+ → 2 H+ + Methylmalonate C4H4O4 + NADH | cytosol | - | - | -
Aldehyde dehydrogenase  heptanal  NAD | H2O + Heptanal C7H14O + NAD+ → 2 H+ + Heptanoate C7H13O2 + NADH | cytosol | - | - | -
Beta glucosidase  methyl alpha D glucoside | H2O + Alpha Methyl D glucoside C7H14O6 → D-Glucose + Methanol | extracellular space | 3.2.1.21 | - | -
5 Dehydro 4 deoxy D glucuronate ketol isomerase | 5 Dehydro 4 deoxy D glucuronate C6H7O6 → 4S 4 6 Dihydroxy 2 5 dioxohexanoate C6H7O6 | cytosol | - | - | -
2 dehydro 3 deoxy D gluconate 5 dehydrogenase | 4S 4 6 Dihydroxy 2 5 dioxohexanoate C6H7O6 + H+ + NADH → 2-Dehydro-3-deoxy-D-gluconate + NAD+ | cytosol | - | - | -
Galactarate dehydratase | D Galactarate C6H8O8 → 5 Dehydro 4 deoxy D glucarate C6H6O7 + H2O | cytosol | 4.2.1.42 | - | -
5 dehydro 4 deoxyglucarate dehydratase | 5 Dehydro 4 deoxy D glucarate C6H6O7 + H+ → 2 5 Dioxopentanoate C5H5O4 + CO2 + H2O | cytosol | - | - | -
5 dehydro 4 deoxyglucarate aldolase | 5 Dehydro 4 deoxy D glucarate C6H6O7 → 2 Hydroxy 3 oxopropanoate C3H3O4 + Pyruvate | cytosol | 4.1.2.20 | - | -
A galactosidase  galactomannan | Galactomannan C6H10O5 + H2O → D-Galactose | cytosol | 3.2.1.22 | - | -
A galactosidase  stachyose | H2O + Stachyose C24H42O21 → D-Galactose + Raffinose C18H32O16 | cytosol | 3.2.1.22, 3.2.1.26 | - | -
1 4 alpha glucan branching enzyme | 1 4 alpha D Glucosyl n C6H12O6 → Glycogen C6H10O5 | cytosol | - | - | -
Glyoxalate carboligase | 2 Glyoxylate + H+ → 2 Hydroxy 3 oxopropanoate C3H3O4 + CO2 | cytosol | 4.1.1.47 | - | -
Gluconokinase | ATP C10H12N5O13P3 + D Gluconate C6H11O7 → 6-Phospho-D-gluconate + ADP C10H12N5O10P2 + H+ | cytosol | 2.7.1.12 | - | -
Alpha N arabinofuranosidase | Alpha L Arabinan C15H24O12 + 3 H2O → 3 L-Arabinose | extracellular space | - | - | -
Maltodextrin glucosidase  dextrin | Dextrin C12H20O10 + 2 H2O → 2 D-Glucose | cytosol | - | - | -
Glucose 1 dehydrogenase  NAD | D-Glucose + NAD+ → D Glucono 1 5 lactone C6H10O6 + H+ + NADH | cytosol | 1.1.1.118, 1.1.1.121 | - | -
B phosphoglucomutase | Beta D glucose 6 phosphate C6H11O9P → Beta D Glucose 1 phosphate C6H11O9P | cytosol | 5.4.2.6 | - | -
Succinate dehydrogenase | FADH2 [cytosol] + 2 H+ [extracellular space] + Menaquinone 7 C46H64O2 [cytosol] → FAD [cytosol] + 2 H+ [cytosol] + Menaquinol 7 C46H66O2 [cytosol] | several | - | - | -
Tartrate decarboxylase | H+ + L-tartrate → CO2 + (R)-Glycerate | cytosol | 4.1.1.73 | - | -
2 hydroxy 3 oxopropionate reductase  NAD | (R)-Glycerate + NAD+ → 2 Hydroxy 3 oxopropanoate C3H3O4 + H+ + NADH | cytosol | 1.1.1, 1.1.1.60 | - | -
Alpha amylase | Starch C12H20O10 → Dextrin C12H20O10 | extracellular space | 3.2.1.1 | - | -
Aldehyde dehydrogenase  decanal  NAD | Decanal C10H20O + H2O + NAD+ → Decanoate (n-C10:0) + 2 H+ + NADH | cytosol | - | - | -
Aldehyde dehydrogenase  undecanal  NAD | H2O + NAD+ + Undecanal C11H22O → 2 H+ + NADH + Undecanoate C11H21O2 | cytosol | 1.2.1.19 | - | -
Aldehyde dehydrogenase  tridecanal  NAD | H2O + NAD+ + Tridecanal C13H26O → 2 H+ + NADH + Tridecanoate C13H25O2 | cytosol | - | - | -
Aldehyde dehydrogenase  tetradecanal  NAD | H2O + NAD+ + Tetradecanal C14H28O → 2 H+ + NADH + Tetradecanoate (n-C14:0) | cytosol | - | - | -
Aldehyde dehydrogenase  pentadecanal  NAD | H2O + NAD+ + Pentadecanal C15H30O → 2 H+ + NADH + Pentadecanoate C150 C15H29O2 | cytosol | - | - | -
Aldehyde dehydrogenase  hexadecanal  NAD | H2O + Hexadecanal C16H32O + NAD+ → 2 H+ + Hexadecanoate (n-C16:0) + NADH | cytosol | 1.2.1.3, 1.2.1.48, 1.2.1.5 | - | -
Aldehyde dehydrogenase  octadecanal  NAD | H2O + NAD+ + Octadecanal C18H36O → 2 H+ + NADH + Octadecanoate (n-C18:0) | cytosol | - | - | -
Aldehyde dehydrogenase  NAD | H2O + Imidazole 4 acetaldehyde C5H7N2O + NAD+ → 2 H+ + Imidazole 4 acetate C5H6N2O2 + NADH | cytosol | 1.2.1.3 | - | -
Aldehyde dehydrogenase  pentanal  NAD | H2O + NAD+ + Pentanal → 2 H+ + NADH + Pentanoate | cytosol | 1.2.1.19, 1.2.1.24, 1.2.1.3 | - | -
Aldehyde dehydrogenase  hexanal  NAD | H2O + Hexanal C6H12O + NAD+ → 2 H+ + Hexanoate (n-C6:0) + NADH | cytosol | 1.2.1.3, 1.2.1.36, 1.2.1.48 | - | -
Aldehyde dehydrogenase  octanal  NAD | H2O + NAD+ + Octanal C8H16O → 2 H+ + NADH + Octanoate (n-C8:0) | cytosol | 1.2.1.3 | - | -
Aldehyde dehydrogenase  nonanal  NAD | H2O + NAD+ + Nonanal C9H18O → 2 H+ + NADH + Nonanoate C9H17O2 | cytosol | - | - | -
Arabinose reductase | L-Arabinose + H+ + NADPH → L Arabinitol C5H12O5 + NADP+ | cytosol | 1.1.1.2, 1.1.1.21 | - | -
Beta glucosidase  cellobiose | Cellobiose + H2O → 2 D-Glucose | extracellular space | 3.2.1.21, 3.2.1.74 | - | -
Beta glucosidase | H2O + Beta Methylglucoside C7H14O6 → D-Glucose + Methanol | extracellular space | 3.2.1.21 | - | -
Glucose 1 phosphate phosphodismutase | 2 D-Glucose 1-phosphate → D Glucose 1 6 bisphosphate C6H10O12P2 + D-Glucose | cytosol | - | - | -
A galactosidase  galactose oligosaccharides | Galactose oligosaccharide C6H10O5 + H2O → D-Galactose | cytosol | 3.2.1.22 | - | -
Glucarate dehydratase | D-Glucarate → 5 Dehydro 4 deoxy D glucarate C6H6O7 + H2O | cytosol | 4.2.1.40 | - | -
Inositol catabolic reactions  lumped | 2-Inosose + ATP C10H12N5O13P3 → ADP C10H12N5O10P2 + Dihydroxyacetone phosphate + 2 H+ + Malonate semialdehyde | cytosol | - | - | -
Isomaltulose synthase | Sucrose C12H22O11 → Palatinose C12H22O11 | cytosol | 5.4.99.11 | - | -
Methyl cis aconitase | 2-Methylcitrate → Methylisocitrate | cytosol | - | - | -
Maltodextrin glucosidase  isomaltose | H2O + Isomaltose C12H22O11 → 2 D-Glucose | cytosol | 3.2.1.10 | - | -
3 phytase | H2O + Myo Inositol hexakisphosphate C6H6O24P6 → 1D myo inositol 1 3 4 5 6 pentakisphosphate C6H7O21P5 + Phosphate | cytosol | - | - | -
Quercetin 2 3 dioxygenase | O2 + Quercetin C15H7O7 → 2 Protocatechoylphloroglucinolcarboxylate C14H7O8 + Carbon monoxide | cytosol | 1.13.11.24 | - | -
Salicin 6 phosphate glucohydrolase | H2O + Salicin 6-phosphate → 2 Hydroxymethyl phenol C7H8O2 + D-Glucose 6-phosphate | cytosol | 3.2.1.86 | - | -
D sorbitol dehydrogenase | FAD + D-Sorbitol → FADH2 + L Sorbose C6H12O6 | cytosol | 1.1.99.21 | - | -
Xylan 1 4 beta xylosidase | 1 4 beta D Xylan C5H8O4 + H2O → D-Xylose | cytosol | - | - | -

Subsystem: Carbohydrates and related molecules